One subsystem of Mergem of draft translated to metanetx (mergem v1.1.0) (natJimenez/eukaryo_methods), a genome-scale metabolic model of an organism or community that the file does not name: 4 reactions and 44 genes.
The model file names no subsystems; reactions are grouped by the subsystem or pathway that their identifiers have in BiGG, VMH, KEGG or MetaCyc, so a group may be only a fragment of its pathway.

- phytol + NAD+ → phytenal + NADH + H+ in the cytosol. phytol dehydrogenase, encoded by gp_EGW__ZERO____FOUR____ONE____NINE____SEVEN______FOUR____SIX______ONE__ or gp_EGW__ZERO____THREE____TWO____EIGHT____EIGHT______FOUR____SIX______ONE__ or gp_EGV__NINE____FIVE____SIX____FOUR____ONE______FOUR____SIX______ONE__ or gp_EGW__ONE____FOUR____FOUR____ONE____THREE______FOUR____SIX______ONE__ or gp_EGW__ONE____FIVE____ONE____ONE____SEVEN______FOUR____SIX______ONE__ or gp_EGV__NINE____ONE____NINE____FOUR____NINE______FOUR____SIX______ONE__ or gp_EGW__ONE____TWO____FOUR____THREE____NINE______FOUR____SIX______ONE__ or gp_EGW__ONE____FIVE____ONE____ONE____ONE______FOUR____SIX______ONE__ or gp_EGW__ZERO____THREE____TWO____EIGHT____NINE______FOUR____SIX______ONE__.
- phytenal + NAD+ + H2O → phytenate + NADH + 2 H+ in the cytosol. phytenal dehydrogenase, encoded by gp_EGW__ONE____TWO____THREE____SIX____FOUR______FOUR____SIX______ONE__ or gp_EGV__NINE____ONE____NINE____FOUR____NINE______FOUR____SIX______ONE__ or gp_EGW__ZERO____TWO____FIVE____ONE____SIX______FOUR____SIX______ONE__ or gp_EGW__ZERO____TWO____FIVE____ONE____SEVEN______FOUR____SIX______ONE__ or gp_EGW__ZERO____SIX____FIVE____FIVE____SIX______FOUR____SIX______ONE__ or gp_EGW__ZERO____ONE____TWO____EIGHT____FIVE______FOUR____SIX______ONE__ or gp_EGW__ONE____TWO____FOUR____THREE____NINE______FOUR____SIX______ONE__ or gp_EGW__ZERO____FIVE____EIGHT____FIVE____EIGHT______FOUR____SIX______ONE__ or gp_EGW__ZERO____ONE____TWO____EIGHT____SIX______FOUR____SIX______ONE__ or gp_EGV__NINE____SEVEN____SEVEN____ZERO____ONE______FOUR____SIX______ONE__ or gp_EGV__NINE____THREE____EIGHT____FOUR____THREE______FOUR____SIX______ONE__ or gp_EGW__ONE____FOUR____TWO____THREE____NINE______FOUR____SIX______ONE__ or gp_EGW__ONE____FOUR____TWO____EIGHT____TWO______FOUR____SIX______ONE__ or gp_EGW__ZERO____FOUR____ZERO____ZERO____FOUR______FOUR____SIX______ONE__ or gp_EGV__NINE____NINE____EIGHT____NINE____FIVE______FOUR____SIX______ONE__ or gp_EGV__NINE____TWO____NINE____ONE____ONE______FOUR____SIX______ONE__ or gp_EGW__ZERO____SEVEN____NINE____ONE____SIX______FOUR____SIX______ONE__ or gp_EGW__ZERO____SEVEN____FOUR____THREE____ONE______FOUR____SIX______ONE__ or gp_EGV__NINE____TWO____NINE____TWO____THREE______FOUR____SIX______ONE__.
- ATP + coenzyme A + phytenate → phytenoyl-CoA + AMP + diphosphate in the cytosol. phytenoyl-CoA synthetase, encoded by gp_EGW__ZERO____THREE____SEVEN____FOUR____NINE______FOUR____SIX______ONE__ or gp_EGV__NINE____THREE____SEVEN____THREE____SEVEN______FOUR____SIX______ONE__ or gp_EGW__ZERO____FOUR____EIGHT____TWO____EIGHT______FOUR____SIX______ONE__ or gp_EGV__NINE____SEVEN____FOUR____SEVEN____NINE______FOUR____SIX______ONE__ or gp_EGW__ZERO____NINE____SEVEN____NINE____TWO______FOUR____SIX______ONE__ or gp_EGW__ZERO____FOUR____NINE____NINE____SIX______FOUR____SIX______ONE__ or gp_EGV__NINE____EIGHT____ONE____THREE____FIVE______FOUR____SIX______ONE__ or gp_EGV__NINE____TWO____ZERO____SEVEN____FIVE______FOUR____SIX______ONE__ or gp_EGW__ZERO____SIX____SEVEN____SIX____FOUR______FOUR____SIX______ONE__ or gp_EGW__ONE____THREE____ZERO____FIVE____EIGHT______FOUR____SIX______ONE__ or gp_EGW__ZERO____NINE____SEVEN____NINE____ONE______FOUR____SIX______ONE__ or gp_EGW__ZERO____ZERO____ONE____EIGHT____ZERO______FOUR____SIX______ONE__ or gp_EGV__NINE____FOUR____EIGHT____FIVE____ZERO______FOUR____SIX______ONE__ or gp_EGW__ONE____THREE____EIGHT____ZERO____FIVE______FOUR____SIX______ONE__ or gp_EGV__NINE____SEVEN____FOUR____SEVEN____SEVEN______FOUR____SIX______ONE__.
- phytenoyl-CoA + NADPH + H+ → phytanoyl-CoA + NADP+ in the cytosol. phytenoyl-CoA reductase, encoded by gp_EGV__NINE____FOUR____TWO____ZERO____FOUR______FOUR____SIX______ONE__ or gp_EGV__NINE____FIVE____SIX____TWO____THREE______FOUR____SIX______ONE__ or gp_EGW__ZERO____ONE____ONE____FOUR____SEVEN______FOUR____SIX______ONE__.

Genes: gp_EGW__ZERO____FOUR____ONE____NINE____SEVEN______FOUR____SIX______ONE__, gp_EGW__ZERO____THREE____TWO____EIGHT____EIGHT______FOUR____SIX______ONE__, gp_EGV__NINE____FIVE____SIX____FOUR____ONE______FOUR____SIX______ONE__, gp_EGW__ONE____FOUR____FOUR____ONE____THREE______FOUR____SIX______ONE__, gp_EGW__ONE____FIVE____ONE____ONE____SEVEN______FOUR____SIX______ONE__, gp_EGV__NINE____ONE____NINE____FOUR____NINE______FOUR____SIX______ONE__, gp_EGW__ONE____TWO____FOUR____THREE____NINE______FOUR____SIX______ONE__, gp_EGW__ONE____FIVE____ONE____ONE____ONE______FOUR____SIX______ONE__, gp_EGW__ZERO____THREE____TWO____EIGHT____NINE______FOUR____SIX______ONE__, gp_EGW__ONE____TWO____THREE____SIX____FOUR______FOUR____SIX______ONE__, gp_EGW__ZERO____TWO____FIVE____ONE____SIX______FOUR____SIX______ONE__, gp_EGW__ZERO____TWO____FIVE____ONE____SEVEN______FOUR____SIX______ONE__, gp_EGW__ZERO____SIX____FIVE____FIVE____SIX______FOUR____SIX______ONE__, gp_EGW__ZERO____ONE____TWO____EIGHT____FIVE______FOUR____SIX______ONE__, gp_EGW__ZERO____FIVE____EIGHT____FIVE____EIGHT______FOUR____SIX______ONE__, gp_EGW__ZERO____ONE____TWO____EIGHT____SIX______FOUR____SIX______ONE__, gp_EGV__NINE____SEVEN____SEVEN____ZERO____ONE______FOUR____SIX______ONE__, gp_EGV__NINE____THREE____EIGHT____FOUR____THREE______FOUR____SIX______ONE__, gp_EGW__ONE____FOUR____TWO____THREE____NINE______FOUR____SIX______ONE__, gp_EGW__ONE____FOUR____TWO____EIGHT____TWO______FOUR____SIX______ONE__, gp_EGW__ZERO____FOUR____ZERO____ZERO____FOUR______FOUR____SIX______ONE__, gp_EGV__NINE____NINE____EIGHT____NINE____FIVE______FOUR____SIX______ONE__, gp_EGV__NINE____TWO____NINE____ONE____ONE______FOUR____SIX______ONE__, gp_EGW__ZERO____SEVEN____NINE____ONE____SIX______FOUR____SIX______ONE__, gp_EGW__ZERO____SEVEN____FOUR____THREE____ONE______FOUR____SIX______ONE__, gp_EGV__NINE____TWO____NINE____TWO____THREE______FOUR____SIX______ONE__, gp_EGW__ZERO____THREE____SEVEN____FOUR____NINE______FOUR____SIX______ONE__, gp_EGV__NINE____THREE____SEVEN____THREE____SEVEN______FOUR____SIX______ONE__, gp_EGW__ZERO____FOUR____EIGHT____TWO____EIGHT______FOUR____SIX______ONE__, gp_EGV__NINE____SEVEN____FOUR____SEVEN____NINE______FOUR____SIX______ONE__, gp_EGW__ZERO____NINE____SEVEN____NINE____TWO______FOUR____SIX______ONE__, gp_EGW__ZERO____FOUR____NINE____NINE____SIX______FOUR____SIX______ONE__, gp_EGV__NINE____EIGHT____ONE____THREE____FIVE______FOUR____SIX______ONE__, gp_EGV__NINE____TWO____ZERO____SEVEN____FIVE______FOUR____SIX______ONE__, gp_EGW__ZERO____SIX____SEVEN____SIX____FOUR______FOUR____SIX______ONE__, gp_EGW__ONE____THREE____ZERO____FIVE____EIGHT______FOUR____SIX______ONE__, gp_EGW__ZERO____NINE____SEVEN____NINE____ONE______FOUR____SIX______ONE__, gp_EGW__ZERO____ZERO____ONE____EIGHT____ZERO______FOUR____SIX______ONE__, gp_EGV__NINE____FOUR____EIGHT____FIVE____ZERO______FOUR____SIX______ONE__, gp_EGW__ONE____THREE____EIGHT____ZERO____FIVE______FOUR____SIX______ONE__, gp_EGV__NINE____SEVEN____FOUR____SEVEN____SEVEN______FOUR____SIX______ONE__, gp_EGV__NINE____FOUR____TWO____ZERO____FOUR______FOUR____SIX______ONE__, gp_EGV__NINE____FIVE____SIX____TWO____THREE______FOUR____SIX______ONE__, gp_EGW__ZERO____ONE____ONE____FOUR____SEVEN______FOUR____SIX______ONE__

Subsystem: phytol degradation